AAA278I18 (celawson87/reverseEcology): Glycerophospholipid metabolism
Organism: an organism or community that the file does not name
4 reactions and 2 genes.
The model file names no subsystems; reactions are grouped by the subsystem or pathway that their identifiers have in BiGG, VMH, KEGG or MetaCyc, so a group may be only a fragment of its pathway.

reaction | equation | compartment | EC | gene rule | PMID
rxn01073_c: sn-Glycero-3-phosphoethanolamine glycerophosphohydrolase | Glycerophosphoethanolamine + H2O -> Aminoethanol + Glycerol-3-phosphate | cytosol | 3.1.4.2, 3.1.4.46 | AAA278I18_CDS_1403 | -
rxn00612_c: sn-Glycerol-3-phosphate:NADP+ 2-oxidoreductase | NADP + Glycerol-3-phosphate <-> H+ + NADPH + Glycerone-phosphate | cytosol | 1.1.1.94 | AAA278I18_CDS_1580 | -
rxn00611_c: sn-Glycerol-3-phosphate:NAD+ 2-oxidoreductase | NAD + Glycerol-3-phosphate <-> Glycerone-phosphate + H+ + NADH | cytosol | 1.1.1.8, 1.1.1.94 | AAA278I18_CDS_1580 | -
rxn00758_c: sn-Glycero-3-phosphocholine glycerophosphohydrolase | H2O + Glycerophosphocholine -> Choline + Glycerol-3-phosphate | cytosol | 3.1.4.2, 3.1.4.46 | AAA278I18_CDS_1403 | -

Genes: AAA278I18_CDS_1403, AAA278I18_CDS_1580